Bacteroides sp. D2 (cgj-tang/MAMBO_MCMC_run): Cell wall biosynthesis
Organism: Bacteroides sp. D2
20 reactions and 4 genes.
The model file names no subsystems; reactions are grouped by the subsystem or pathway that their identifiers have in BiGG, VMH, KEGG or MetaCyc, so a group may be only a fragment of its pathway.

- Peptidoglycan polymer (n-1 subunits) + proton + Undecaprenyl-diphospho-N-acetylmuramoyl-(N-acetylglucosamine)-L-ala-D-glu-meso-2,6-diaminopimeloyl-D-ala-D-ala => Peptidoglycan polymer (n subunits) + carbon dioxide + Undecaprenyl diphosphate in the cytosol. Peptidoglycan subunit synthesis, encoded by 0000000.0.peg.4874 [g611] or 0000000.0.peg.695 [g612].
- Prenol-45n teichoic acid + 45 UDPglucose <=> 45 proton + Prenol-45n teichoic acid-glucose substituted + 45 UDP in the cytosol. Polyglycerol-phosphate alpha-glucosyltransferase, encoded by 0000000.0.peg.209 [g633].
- Myristoyllipoteichoic acid (n=24), linked, unsubstituted + 24 UDPglucose <=> 24 proton + Myristoyllipoteichoic acid (n=24), linked, glucose substituted + 24 UDP in the cytosol. Myristoyl-lipoteichoic acid synthesis n=24 linked glucose substituted, encoded by 0000000.0.peg.209 [g633].
- Palmitoyllipoteichoic acid (n=24), linked, unsubstituted + 24 UDPglucose <=> 24 proton + Palmitoyllipoteichoic acid (n=24), linked, glucose substituted + 24 UDP in the cytosol. Palmitoyl-lipoteichoic acid synthesis n=24 linked glucose substituted, encoded by 0000000.0.peg.209 [g633].
- Stearoyllipoteichoic acid (n=24), linked, unsubstituted + 24 UDPglucose <=> 24 proton + Stearoyllipoteichoic acid (n=24), linked, glucose substituted + 24 UDP in the cytosol. Stearoyl-lipoteichoic acsd synthesis n=24 linked glucose substituted, encoded by 0000000.0.peg.209 [g633].
- Anteisopentadecanoyllipoteichoic acid (n=24), linked, unsubstituted + 24 UDPglucose <=> Anteisopentadecanoyllipoteichoic acid (n=24), linked, glucose substituted + 24 proton + 24 UDP in the cytosol. Anteisopentadecanoyl-lipoteichoic acid synthesis n=24 linked glucose substituted, encoded by 0000000.0.peg.209 [g633].
- Anteisoheptadecanoyllipoteichoic acid (n=24), linked, unsubstituted + 24 UDPglucose <=> Anteisoheptadecanoyllipoteichoic acid (n=24), linked, glucose substituted + 24 proton + 24 UDP in the cytosol. Anteisoheptadecanoyl-lipoteichoic acid synthesis n=24 linked glucose substituted, encoded by 0000000.0.peg.209 [g633].
- Isotetradecanoyllipoteichoic acid (n=24), linked, unsubstituted + 24 UDPglucose <=> 24 proton + Isotetradecanoyllipoteichoic acid (n=24), linked, glucose substituted + 24 UDP in the cytosol. Isotetradecanoyl-lipoteichoic acid synthesis n=24 linked glucose substituted, encoded by 0000000.0.peg.209 [g633].
- Isopentadecanoyllipoteichoic acid (n=24), linked, unsubstituted + 24 UDPglucose <=> 24 proton + Isopentadecanoyllipoteichoic acid (n=24), linked, glucose substituted + 24 UDP in the cytosol. Isopentadecanoyl-lipoteichoic acid synthesis n=24 linked glucose substituted, encoded by 0000000.0.peg.209 [g633].
- Isohexadecanoyllipoteichoic acid (n=24), linked, unsubstituted + 24 UDPglucose <=> 24 proton + Isohexadecanoyllipoteichoic acid (n=24), linked, glucose substituted + 24 UDP in the cytosol. Isohexadecanoyl-lipoteichoic acid synthesis n=24 linked glucose substituted, encoded by 0000000.0.peg.209 [g633].
- Isoheptadecanoyllipoteichoic acid (n=24), linked, unsubstituted + 24 UDPglucose <=> 24 proton + Isoheptadecanoyllipoteichoic acid (n=24), linked, glucose substituted + 24 UDP in the cytosol. Isoheptadecanoyl-lipoteichoic acid synthesis n=24 linked glucose substituted, encoded by 0000000.0.peg.209 [g633].
- Myristoyllipoteichoic acid (n=24), linked, unsubstituted + 24 UDP-N-acetyl-alpha-D-glucosamine(2-) <=> 24 proton + Myristoyllipoteichoic acid (n=24), linked, N-acetyl-D-glucosamine + 24 UDP in the cytosol. myristoyl-lipoteichoic acid synthesis (n=24), linked, N-acetylglucosamine substituted (EC 2.7.8.-), encoded by 0000000.0.peg.4361 [g34].
- Palmitoyllipoteichoic acid (n=24), linked, unsubstituted + 24 UDP-N-acetyl-alpha-D-glucosamine(2-) <=> 24 proton + Palmitoyllipoteichoic acid (n=24), linked, N-acetyl-D-glucosamine + 24 UDP in the cytosol. palmitoyl-lipoteichoic acid synthesis (n=24), linked, N-acetylglucosamine substituted (EC 2.7.8.-), encoded by 0000000.0.peg.4361 [g34].
- Stearoyllipoteichoic acid (n=24), linked, unsubstituted + 24 UDP-N-acetyl-alpha-D-glucosamine(2-) <=> 24 proton + Stearoyllipoteichoic acid (n=24), linked, N-acetyl-D-glucosamine + 24 UDP in the cytosol. stearoyl-lipoteichoic acid synthesis (n=24), linked, N-acetylglucosamine substituted (EC 2.7.8.-), encoded by 0000000.0.peg.4361 [g34].
- Anteisopentadecanoyllipoteichoic acid (n=24), linked, unsubstituted + 24 UDP-N-acetyl-alpha-D-glucosamine(2-) <=> Anteisopentadecanoyllipoteichoic acid (n=24), linked, N-acetyl-D-glucosamine + 24 proton + 24 UDP in the cytosol. anteisopentadecanoyl-lipoteichoic acid synthesis (n=24), linked, N-acetylglucosamine substituted (EC 2.7.8.-), encoded by 0000000.0.peg.4361 [g34].
- Anteisoheptadecanoyllipoteichoic acid (n=24), linked, unsubstituted + 24 UDP-N-acetyl-alpha-D-glucosamine(2-) <=> Anteisoheptadecanoyllipoteichoic acid (n=24), linked, N-acetyl-D-glucosamine + 24 proton + 24 UDP in the cytosol. anteisoheptadecanoyl-lipoteichoic acid synthesis (n=24), linked, N-acetylglucosamine substituted (EC 2.7.8.-), encoded by 0000000.0.peg.4361 [g34].
- Isotetradecanoyllipoteichoic acid (n=24), linked, unsubstituted + 24 UDP-N-acetyl-alpha-D-glucosamine(2-) <=> 24 proton + Isotetradecanoyllipoteichoic acid (n=24), linked, N-acetyl-D-glucosamine + 24 UDP in the cytosol. isotetradecanoyl-lipoteichoic acid synthesis (n=24), linked, N-acetylglucosamine substituted (EC 2.7.8.-), encoded by 0000000.0.peg.4361 [g34].
- Isopentadecanoyllipoteichoic acid (n=24), linked, unsubstituted + 24 UDP-N-acetyl-alpha-D-glucosamine(2-) <=> 24 proton + Isopentadecanoyllipoteichoic acid (n=24), linked, N-acetyl-D-glucosamine + 24 UDP in the cytosol. isopentadecanoyl-lipoteichoic acid synthesis (n=24), linked, N-acetylglucosamine substituted (EC 2.7.8.-), encoded by 0000000.0.peg.4361 [g34].
- Isohexadecanoyllipoteichoic acid (n=24), linked, unsubstituted + 24 UDP-N-acetyl-alpha-D-glucosamine(2-) <=> 24 proton + Isohexadecanoyllipoteichoic acid (n=24), linked, N-acetyl-D-glucosamine + 24 UDP in the cytosol. isohexadecanoyl-lipoteichoic acid synthesis (n=24), linked, N-acetylglucosamine substituted (EC 2.7.8.-), encoded by 0000000.0.peg.4361 [g34].
- Isoheptadecanoyllipoteichoic acid (n=24), linked, unsubstituted + 24 UDP-N-acetyl-alpha-D-glucosamine(2-) <=> 24 proton + Isoheptadecanoyllipoteichoic acid (n=24), linked, N-acetyl-D-glucosamine + 24 UDP in the cytosol. isoheptadecanoyl-lipoteichoic acid synthesis (n=24), linked, N-acetylglucosamine substituted (EC 2.7.8.-), encoded by 0000000.0.peg.4361 [g34].

Genes: 0000000.0.peg.4874, 0000000.0.peg.695, 0000000.0.peg.209, 0000000.0.peg.4361